KBase model GCF_000018665.1: Naphthalene degradation
Organism: Delftia acidovorans SPH-1
3 reactions and 3 genes.
The model file names no subsystems; reactions are grouped by the subsystem or pathway that their identifiers have in BiGG, VMH, KEGG or MetaCyc, so a group may be only a fragment of its pathway.

- NADH + O2 + 2 H+ + 3-Methylsalicylate → H2O + NAD + CO2 + 3-Methylcatechol in the cytosol. salicylate,NADH:oxygen oxidoreductase (1-hydroxylating,decarboxylating) (EC 1.14.13.1), encoded by DACI_RS18595 and DACI_RS14580 and DACI_RS09225.
- NADH + O2 + 2 H+ + m-Cresotic acid → H2O + NAD + CO2 + 4-Methylcatechol in the cytosol. salicylate,NADH:oxygen oxidoreductase (1-hydroxylating,decarboxylating) (EC 1.14.13.1), encoded by DACI_RS18595 and DACI_RS14580 and DACI_RS09225.
- NADH + O2 + 2 H+ + 4-Hydroxymethylsalicylate → H2O + NAD + CO2 + 4-Hydroxymethylcatechol in the cytosol. salicylate,NADH:oxygen oxidoreductase (1-hydroxylating,decarboxylating) (EC 1.14.13.1), encoded by DACI_RS18595 and DACI_RS09225 and DACI_RS14580.